Citric Acid Cycle in an organism or community that the file does not name
Subsystem of SRR9205876.asm1 (Gibbons-Lab/2021_microbiome_course_data), a genome-scale metabolic model of an organism or community that the file does not name. It holds 12 reactions and 12 genes.
The model file names no subsystems; reactions are grouped by the subsystem or pathway that their identifiers have in BiGG, VMH, KEGG or MetaCyc, so a group may be only a fragment of its pathway.

1. Aconitate hydratase, EC 4.2.1.3
   Citrate <=> Isocitrate  (cytosol)
   Genes: k141_58_36 or (k141_58_36 and k141_58_37)

2. Aconitase (half-reaction B, Isocitrate hydro-lyase), EC 4.2.1.3
   Cis-Aconitate + H2O <=> Isocitrate  (cytosol)
   Genes: k141_58_36

3. Isocitrate dehydrogenase (NADP), EC 1.1.1.42
   Isocitrate + Nicotinamide adenine dinucleotide phosphate <=> 2-Oxoglutarate + CO2 + Nicotinamide adenine dinucleotide phosphate - reduced  (cytosol)
   Genes: k141_58_34

4. 2-Oxogluterate dehydrogenase, EC 1.2.1.52, 1.2.4.2, 1.8.1.4, 2.3.1.61
   2-Oxoglutarate + Coenzyme A + Nicotinamide adenine dinucleotide => CO2 + Nicotinamide adenine dinucleotide - reduced + Succinyl-CoA  (cytosol)
   Genes: k141_23_37 or k141_53_171 or (k141_23_37 and k141_53_171)

5. MNXR84838
   2-Oxoglutarate + Coenzyme A + 2 Oxidized ferredoxin => CO2 + 2 Reduced ferredoxin + H+ + Succinyl-CoA  (cytosol)
   Genes: k141_40_261 and k141_40_262

6. Aconitase (half-reaction A, Citrate hydro-lyase), EC 4.2.1.3
   Citrate <=> Cis-Aconitate + H2O  (cytosol)
   Genes: k141_58_36

7. FRD, EC 1.3.5.1
   Flavin adenine dinucleotide reduced + Fumarate => Flavin adenine dinucleotide oxidized + Succinate  (cytosol)
   Genes: k141_47_375

8. Fumarate reductase
   Fumarate + Menaquinol 8 => Menaquinone 8 + Succinate  (cytosol)
   Genes: k141_27_105 or k141_47_375 or (k141_27_105 and k141_47_375)

9. Fumarate reductase, EC 1.3.99.1
   2-Demethylmenaquinol 8 + Fumarate => 2-Demethylmenaquinone 8 + Succinate  (cytosol)
   Genes: k141_27_105 or k141_47_375 or (k141_27_105 and k141_47_375)

10. Fumarase, EC 4.2.1.2
   Fumarate + H2O <=> L-Malate  (cytosol)
   Genes: k141_47_294 or k141_53_175

11. Malate dehydrogenase, EC 1.1.1.299, 1.1.1.37
   L-Malate + Nicotinamide adenine dinucleotide <=> H+ + Nicotinamide adenine dinucleotide - reduced + Oxaloacetate  (cytosol)
   Genes: k141_47_402

12. Succinate dehydrogenase, EC 1.3.5.1
   Flavin adenine dinucleotide reduced + Fumarate => Flavin adenine dinucleotide oxidized + Succinate  (cytosol)
   Genes: k141_27_105 or k141_47_375